Methane metabolism in Paenibacillus mucilaginosus 3016
Subsystem of Path2Models BMID000000141489, a genome-scale metabolic model of Paenibacillus mucilaginosus 3016. It holds 27 reactions and 40 genes.
The model assigns no subsystems; reactions are grouped by the KEGG pathway of their KEGG reaction, so a group may be only a fragment of its pathway. Arrows are two-way because the pipeline did not curate directions.

reaction | equation | compartment | EC | gene rule | PMID
MNXR2184_i: D-fructose-1,6-bisphosphate D-glyceraldehyde-3-phosphate-lyase (glycerone-phosphate-forming) | D-fructofuranose 1,6-bisphosphate(4-) <=> D-glyceraldehyde 3-phosphate + glycerone phosphate | intracellular | 4.1.2.13 | PM3016_5731 or PM3016_7181 | -
MNXR39694_i: ATP:D-fructose-6-phosphate 1-phosphotransferase | H(+) + D-fructofuranose 1,6-bisphosphate(4-) + ADP <=> ATP + beta-D-fructofuranose 6-phosphate(2-) | intracellular | 2.7.1.11 | PM3016_1902 or PM3016_931 | -
MNXR39683_i: D-Fructose-1,6-bisphosphate 1-phosphohydrolase | H2O + D-fructofuranose 1,6-bisphosphate(4-) <=> beta-D-fructofuranose 6-phosphate(2-) + phosphate | intracellular | 3.1.3.11 | PM3016_931 or PM3016_1902 | -
MNXR36673_i: D-arabino-hex-3-ulose-6-phosphate isomerase | beta-D-fructofuranose 6-phosphate(2-) <=> D-arabino-hex-3-ulose 6-phosphate(2-) | intracellular | 5.3.1.27 | PM3016_7401 | -
MNXR5933_i: D-arabino-hex-3-ulose-6-phosphate formaldehyde-lyase (D-ribulose-5-phosphate-forming) | D-ribulose 5-phosphate(2-) + formaldehyde <=> D-arabino-hex-3-ulose 6-phosphate(2-) | intracellular | 4.1.2.-, 4.1.2.43 | PM3016_7402 | -
MNXR3464_i: (S)-malate:NAD+ oxidoreductase | H(+) + NADH(2-) + oxaloacetate <=> NAD(+) + (S)-malate | intracellular | 1.1.1.299, 1.1.1.37, 1.1.1.38 | PM3016_1603 | -
MNXR4184_i: 3-Phospho-D-glycerate:NAD+ 2-oxidoreductase | H(+) + NADH(2-) + 3-phospho-hydroxypyruvate <=> 3-phospho-D-glycerate + NAD(+) | intracellular | 1.1.1.95 | PM3016_2987 | -
MNXR4195_i: 2-Phospho-D-glycerate 2,3-phosphomutase | 3-phospho-D-glycerate <=> 2-phospho-D-glycerate | intracellular | 5.4.2.1, 5.4.2.4 | PM3016_200 or PM3016_2485 or PM3016_307 or PM3016_3391 | -
MNXR1898_i: 2-phospho-D-glycerate hydro-lyase (phosphoenolpyruvate-forming) | H2O + phosphoenolpyruvate <=> 2-phospho-D-glycerate | intracellular | 4.2.1.11 | PM3016_201 | -
MNXR2062_i: S-(hydroxymethyl)glutathione dehydrogenase | H(+) + NADH(2-) + S-formylglutathionate(1-) <=> S-(hydroxymethyl)glutathione(1-) + NAD(+) | intracellular | 1.-.-.-, 1.1.1.284 | PM3016_4961 or PM3016_718 | -
MNXR640_i: methanol:NAD+ oxidoreductase | H(+) + NADH(2-) + formaldehyde <=> methanol + NAD(+) | intracellular | 1.1.1.244 | PM3016_6122 or PM3016_6795 or PM3016_7405 | -
MNXR10335_i: Methanol:oxygen oxidereductase | hydrogen peroxide + formaldehyde <=> methanol + dioxygen | intracellular | 1.1.3.13 | PM3016_6122 or PM3016_6795 or PM3016_7405 | -
MNXR14745_i: methanol:ferricytochrome-c oxidoreductase | 2 H(+) + 2 ferrocytochrome c + formaldehyde <=> methanol + 2 ferricytochrome c | intracellular | 1.1.2.7 | PM3016_6122 or PM3016_6795 or PM3016_7405 | -
MNXR32268_i: 3-Phosphoserine:2-oxoglutarate aminotransferase | 2-oxoglutarate + O-phospho-L-serine <=> 3-phospho-hydroxypyruvate + L-glutamate | intracellular | 2.6.1.52 | PM3016_6331 | -
MNXR4502_i: acetyl-CoA:phosphate acetyltransferase | CoA + acetyl phosphate(2-) <=> acetyl-CoA(4-) + phosphate | intracellular | 2.3.1.8 | PM3016_5070 | -
MNXR56605_i: pyruvate:ferredoxin 2-oxidoreductase (CoA-acetylating) | H(+) + CO(2) + reduced ferredoxin + acetyl-CoA(4-) <=> CoA + oxidized ferredoxin + pyruvate | intracellular | 1.2.7.-, 1.2.7.1 | PM3016_3470 or PM3016_3471 or PM3016_1721 or PM3016_2937 or PM3016_5959 or PM3016_5960 or PM3016_5961 or PM3016_5962 | -
MNXR8397_i: carbon-monoxide,water:ferredoxin oxidoreductase | CO(2) + reduced ferredoxin <=> oxidized ferredoxin + H2O + carbon monoxide(1+) | intracellular | 1.2.7.4 | PM3016_3448 | -
MNXR18594_i: carbon monoxide dehydrogenase/acetyl-CoA synthase (CODH/ACS) | H(+) + acetyl-CoA(4-) + 5,6,7,8-tetrahydromethanopterin(3-) <=> CoA + 5-methyl-5,6,7,8-tetrahydromethanopterin + carbon monoxide(1+) | intracellular | 1.2.7.4, 1.2.99.2, 2.1.1.245, 2.3.1.-, 2.3.1.169 | PM3016_3448 | -
MNXR4414_i: ATP:pyruvate,water phosphotransferase | H2O + pyruvate + ATP <=> 2 H(+) + AMP + phosphoenolpyruvate + phosphate | intracellular | 2.7.9.2 | PM3016_3832 or PM3016_1595 or PM3016_418 | -
MNXR4381_i: phosphate:oxaloacetate carboxy-lyase (adding phosphate;phosphoenolpyruvate-forming) | H(+) + oxaloacetate + phosphate <=> CO(2) + H2O + phosphoenolpyruvate | intracellular | 4.1.1.31 | PM3016_7022 or PM3016_2703 | -
MNXR4482_i: (2R)-O-phospho-3-sulfolactate sulfo-lyase | (2R)-2-O-phosphonato-3-sulfonatolactate(4-) <=> phosphoenolpyruvate + HSO(3)(-) | intracellular | 4.4.1.19 | PM3016_2903 | -
MNXR453_i: Acetate:CoA ligase (AMP-forming) | diphosphate(3-) + AMP + acetyl-CoA(4-) <=> CoA + acetate + ATP | intracellular | 6.2.1.1 | PM3016_5291 | -
MNXR390_i: ATP:acetate phosphotransferase | acetyl phosphate(2-) + ADP <=> acetate + ATP | intracellular | 2.7.2.1, 2.7.2.15 | PM3016_5386 | -
MNXR4481_i: (R)-2-phospho-3-sulfolactate phosphohydrolase | (2R)-2-O-phosphonato-3-sulfonatolactate(4-) + H2O <=> (R)-3-sulfolactate + phosphate | intracellular | 3.1.3.71 | PM3016_2902 | -
MNXR2619_i: 5,10-Methylenetetrahydrofolate:glycine hydroxymethyltransferase | (6R)-5,10-methylenetetrahydrofolate + H2O + glycine <=> L-serine + (6S)-5,6,7,8-tetrahydrofolate | intracellular | 2.1.2.1 | PM3016_41 or PM3016_6957 | -
MNXR18595_i: 5,10-methylenetetrahydromethanopterin:glycine hydroxymethyltransferase | H2O + glycine + 5,10-methylenetetrahydromethanopterin(3-) <=> L-serine + 5,6,7,8-tetrahydromethanopterin(3-) | intracellular | 2.1.2.-, 2.1.2.1 | PM3016_41 | -
MNXR5465_i: L-Serine:glyoxylate aminotransferase | L-serine + glyoxylate <=> glycine + 3-hydroxypyruvate | intracellular | 2.6.1.45 | PM3016_41 | -

Genes: PM3016_5731, PM3016_7181, PM3016_201, PM3016_200, PM3016_2485, PM3016_307, PM3016_3391, PM3016_1902, PM3016_931, PM3016_3470, PM3016_3471, PM3016_1721, PM3016_2937, PM3016_5959, PM3016_5960, PM3016_5961, PM3016_5962, PM3016_5291, PM3016_1603, PM3016_7402, PM3016_7401, PM3016_2987, PM3016_6331, PM3016_41, PM3016_6957, PM3016_5070, PM3016_5386, PM3016_7022, PM3016_2703, PM3016_3832, PM3016_1595, PM3016_418, PM3016_3448, PM3016_4961, PM3016_718, PM3016_2903, PM3016_2902, PM3016_6122, PM3016_6795, PM3016_7405